Cardiolipin Biosynthesis CL(13:0/13:0/a-13:0/a-17:0) (SMP0665755)

Organism: Rattus norvegicus
Category: Metabolite Pathway / Metabolic
Propagated by homology from SMP0225252

Summary:
Cardiolipin (CL) is an important component of the inner mitochondrial membrane where it constitutes about 20% of the total lipid composition. It is essential for the optimal function of numerous enzymes that are involved in mitochondrial energy metabolism (Wikipedia). Cardiolipin biosynthesis occurs mainly in the mitochondria, but there also exists an alternative synthesis route for CDP-diacylglycerol that takes place in the endoplasmic reticulum. This second route may supplement this pathway. All membrane-localized enzymes are coloured dark green in the image. First, dihydroxyacetone phosphate (or glycerone phosphate) from glycolysis is used by the cytosolic enzyme glycerol-3-phosphate dehydrogenase [NAD(+)] to synthesize sn-glycerol 3-phosphate. Second, the mitochondrial outer membrane enzyme glycerol-3-phosphate acyltransferase esterifies an acyl-group to the sn-1 position of sn-glycerol 3-phosphate to form 1-acyl-sn-glycerol 3-phosphate (lysophosphatidic acid or LPA). Third, the enzyme 1-acyl-sn-glycerol-3-phosphate acyltransferase converts LPA into phosphatidic acid (PA or 1,2-diacyl-sn-glycerol 3-phosphate) by esterifying an acyl-group to the sn-2 position of the glycerol backbone. PA is then transferred to the inner mitochondrial membrane to continue cardiolipin synthesis. Fourth, magnesium-dependent phosphatidate cytidylyltransferase catalyzes the conversion of PA into CDP-diacylglycerol. Fifth, CDP-diacylglycerol--glycerol-3-phosphate 3-phosphatidyltransferase synthesizes phosphatidylglycerophosphate (PGP). Sixth, phosphatidylglycerophosphatase and protein-tyrosine phosphatase dephosphorylates PGP to form phosphatidylglycerol (PG). Last, cardiolipin synthase catalyzes the synthesis of cardiolipin by transferring a phosphatidyl group from a second CDP-diacylglycerol to PG. It requires a divalent metal cation cofactor.

References:
PMID 15057822, PMID 22673903, PMID 15489334, PMID 15632090